One subsystem of blankName (SysBioChalmers/Yarrowia_Multifactor), a genome-scale metabolic model of Yarrowia lipolytica CLIB122: 11 reactions and 10 genes.

- 3-hexaprenyl-4-hydroxybenzoic acid + 0.5 oxygen + 0.826397 prot_standard -> 3-hexaprenyl-4,5-dihydroxybenzoic acid in the cytoplasm. 3-hexaprenyl-4,5-dihydroxybenzoate hydroxylase, no gene assigned.
- 4-hydroxybenzoyl-CoA [mitochondrion] + H2O [mitochondrion] + 0.826397 prot_standard [cytoplasm] -> 4-hydroxybenzoate [mitochondrion] + H+_p+1 [mitochondrion] + CoA [mitochondrion]. 4-hydroxybenzoate formation, no gene assigned.
- 4-hydroxybenzoate [mitochondrion] + hexaprenyl diphosphate [mitochondrion] + 11.1926 prot_Q6C2S2 [cytoplasm] -> diphosphate [mitochondrion] + 3-hexaprenyl-4-hydroxybenzoic acid [mitochondrion]. hydroxybenzoate octaprenyltransferase, encoded by YALI0F05610g.
- 3-hexaprenyl-4-hydroxy-5-methoxybenzoic acid [mitochondrion] + H+_p+1 [mitochondrion] + 0.826397 prot_standard [cytoplasm] -> CO2 [mitochondrion] + 2-hexaprenyl-6-methoxyphenol [mitochondrion]. 3-hexaprenyl-4-hydroxy-5-methoxybenzoate decarboxylase, no gene assigned.
- 2-hexaprenyl-6-methoxyphenol [mitochondrion] + oxygen [mitochondrion] + 0.131711 prot_F2Z6J4 [cytoplasm] + 0.0740986 prot_Q6C071 [cytoplasm] + 0.0781814 prot_Q6C074 [cytoplasm] + 0.0568236 prot_Q6C5T9 [cytoplasm] + 0.0855216 prot_Q6CBJ6 [cytoplasm] + 0.108455 prot_Q6CEG2 [cytoplasm] + 0.168155 prot_Q6CEH1 [cytoplasm] -> H2O [mitochondrion] + 2-hexaprenyl-6-methoxy-1,4-benzoquinone [mitochondrion]. 2-hexaprenyl-6-methoxyphenol monooxygenase, encoded by YALI0F27247g and YALI0B15664g and YALI0A09042g and YALI0F27313g and YALI0C18205g and YALI0B15884g and YALI0E15224g.
- 2-hexaprenyl-6-methoxy-1,4-benzoquinone [mitochondrion] + S-adenosyl-L-methionine [mitochondrion] + 0.110016 prot_F2Z6J4 [cytoplasm] + 0.0618932 prot_Q6C071 [cytoplasm] + 0.0653035 prot_Q6C074 [cytoplasm] + 0.0474637 prot_Q6C5T9 [cytoplasm] + 0.0714346 prot_Q6CBJ6 [cytoplasm] + 0.0905907 prot_Q6CEG2 [cytoplasm] + 0.140456 prot_Q6CEH1 [cytoplasm] -> H+_p+1 [mitochondrion] + 2-hexaprenyl-6-methoxy-3-methyl-1,4-benzoquinone [mitochondrion] + S-adenosyl-L-homocysteine [mitochondrion]. 2-hexaprenyl-6-methoxy-1,4-benzoquinone methyltransferase, encoded by YALI0F27247g and YALI0B15664g and YALI0A09042g and YALI0F27313g and YALI0C18205g and YALI0B15884g and YALI0E15224g.
- H+_p+1 [mitochondrion] + S-adenosyl-L-methionine [mitochondrion] + 2-hexaprenyl-5-hydroxy-6-methoxy-3-methyl-1,4-benzoquinone [mitochondrion] + 0.0869226 prot_F2Z6J4 [cytoplasm] + 0.0489012 prot_Q6C071 [cytoplasm] + 0.0515956 prot_Q6C074 [cytoplasm] + 0.0375006 prot_Q6C5T9 [cytoplasm] + 0.0564398 prot_Q6CBJ6 [cytoplasm] + 0.0715748 prot_Q6CEG2 [cytoplasm] + 0.110973 prot_Q6CEH1 [cytoplasm] -> ubiquinol-6 [mitochondrion] + S-adenosyl-L-homocysteine [mitochondrion]. hexaprenyldihydroxybenzoate methyltransferase, encoded by YALI0F27247g and YALI0B15664g and YALI0A09042g and YALI0F27313g and YALI0C18205g and YALI0B15884g and YALI0E15224g.
- H+_p+1 [mitochondrion] + NADH [mitochondrion] + 2-hexaprenyl-6-methoxy-3-methyl-1,4-benzoquinone [mitochondrion] + oxygen [mitochondrion] + 0.104856 prot_F2Z6J4 [cytoplasm] + 0.0589903 prot_Q6C071 [cytoplasm] + 0.0622406 prot_Q6C074 [cytoplasm] + 0.0452375 prot_Q6C5T9 [cytoplasm] + 0.0680842 prot_Q6CBJ6 [cytoplasm] + 0.0863418 prot_Q6CEG2 [cytoplasm] + 0.133869 prot_Q6CEH1 [cytoplasm] -> H2O [mitochondrion] + NAD [mitochondrion] + 2-hexaprenyl-5-hydroxy-6-methoxy-3-methyl-1,4-benzoquinone [mitochondrion]. quinone oxidoreductase, encoded by YALI0F27247g and YALI0B15664g and YALI0A09042g and YALI0F27313g and YALI0C18205g and YALI0B15884g and YALI0E15224g.
- S-adenosyl-L-methionine [mitochondrion] + 3-hexaprenyl-4,5-dihydroxybenzoic acid [mitochondrion] + 0.115668 prot_F2Z6J4 [cytoplasm] + 0.0650727 prot_Q6C071 [cytoplasm] + 0.0686581 prot_Q6C074 [cytoplasm] + 0.0499019 prot_Q6C5T9 [cytoplasm] + 0.0751042 prot_Q6CBJ6 [cytoplasm] + 0.0952443 prot_Q6CEG2 [cytoplasm] + 0.147672 prot_Q6CEH1 [cytoplasm] -> 3-hexaprenyl-4-hydroxy-5-methoxybenzoic acid [mitochondrion] + H+_p+1 [mitochondrion] + S-adenosyl-L-homocysteine [mitochondrion]. S-adenosyl-L-methionine:3-hexaprenyl-4,5-dihydroxylate O-methyltransferase, encoded by YALI0F27247g and YALI0B15664g and YALI0A09042g and YALI0F27313g and YALI0C18205g and YALI0B15884g and YALI0E15224g.
- 4-hydroxybenzoate + nonaprenyl diphosphate + 0.984741 prot_Q6C928 + 0.828857 prot_Q6CEF2 -> 2 H+_p+1 + diphosphate + nonaprenyl 4-hydroxybenzoate in the cytoplasm. CAAX farnesyltransferase, encoded by YALI0D14762g and YALI0B16126g.
- 2 H+_p+1 + diphosphate + nonaprenyl 4-hydroxybenzoate + 3.64798 prot_Q6C928 + 3.0705 prot_Q6CEF2 -> 4-hydroxybenzoate + nonaprenyl diphosphate in the cytoplasm. CAAX farnesyltransferase (reversible), encoded by YALI0D14762g and YALI0B16126g.

Subsystem: Ubiquinone and other terpenoid-quinone biosynthesis